Cardiolipin Biosynthesis CL(i-13:0/i-21:0/i-17:0/i-20:0) (SMP0060051, PW060997)

Organism: Homo sapiens
Category: Disease

Description
Cardiolipin (CL) is an important component of the inner mitochondrial membrane where it constitutes about 20% of the total lipid composition. It is essential for the optimal function of numerous enzymes that are involved in mitochondrial energy metabolism. (Wikipedia) Cardiolipin biosynthesis occurs mainly in the mitochondria, but there also exists an alternative synthesis route for CDP-diacylglycerol that takes place in the endoplasmic reticulum. This second route may supplement this pathway. All membrane-localized enzymes are coloured dark green in the image. First, dihydroxyacetone phosphate (or glycerone phosphate) from glycolysis is used by the cytosolic enzyme glycerol-3-phosphate dehydrogenase [NAD(+)] to synthesize sn-glycerol 3-phosphate. Second, the mitochondrial outer membrane enzyme glycerol-3-phosphate acyltransferase esterifies an acyl-group to the sn-1 position of sn-glycerol 3-phosphate to form 1-acyl-sn-glycerol 3-phosphate (lysophosphatidic acid or LPA). Third, the enzyme 1-acyl-sn-glycerol-3-phosphate acyltransferase converts LPA into phosphatidic acid (PA or 1,2-diacyl-sn-glycerol 3-phosphate) by esterifying an acyl-group to the sn-2 position of the glycerol backbone. PA is then transferred to the inner mitochondrial membrane to continue cardiolipin synthesis. Fourth, magnesium-dependent phosphatidate cytidylyltransferase catalyzes the conversion of PA into CDP-diacylglycerol. Fifth, CDP-diacylglycerol--glycerol-3-phosphate 3-phosphatidyltransferase synthesizes phosphatidylglycerophosphate (PGP). Sixth, phosphatidylglycerophosphatase and protein-tyrosine phosphatase dephosphorylates PGP to form phosphatidylglycerol (PG). Last, cardiolipin synthase catalyzes the synthesis of cardiolipin by transferring a phosphatidyl group from a second CDP-diacylglycerol to PG. It requires a divalent metal cation cofactor. Newly synthesized cardiolipins undergo remodeling, a process carried out by the enzyme tafazzin. A mutated tafazzin gene disrupts this post-synthetic remodeling and causes Barth syndrome (BTHS), an X-linked human disease (PMID: 16973164). BTHS patients seem to lack acyl specificity and consequently, many potential cardiolipin species can exist (PMID: 16226238).

Steps
1. NADH + Dihydroxyacetone phosphate + Hydrogen Ion => NAD + Glycerol 3-phosphate; enzyme: Glycerol-3-phosphate dehydrogenase [NAD(+)], cytoplasmic (GPD1)
2. Isotridecanoyl-CoA + Glycerol 3-phosphate => Coenzyme A + LPA(i-13:0/0:0); enzyme: Glycerol-3-phosphate acyltransferase 1, mitochondrial (GPAM)
3. LPA(i-13:0/0:0) + Isoheneicosanoyl-CoA => Coenzyme A + PA(i-13:0/i-21:0); enzyme: 1-acyl-sn-glycerol-3-phosphate acyltransferase epsilon (AGPAT5)
4. Cytidine triphosphate + PA(i-13:0/i-21:0) => CDP-DG(i-13:0/i-21:0) + Pyrophosphate; enzyme: Phosphatidate cytidylyltransferase 2 (CDS2); EC 2.7.7.41
5. CDP-DG(i-13:0/i-21:0) + Glycerol 3-phosphate => Cytidine monophosphate + PGP(i-13:0/i-21:0); enzyme: CDP-diacylglycerol--glycerol-3-phosphate 3-phosphatidyltransferase, mitochondrial (PGS1); EC 2.7.8.5
6. PGP(i-13:0/i-21:0) + Water => PG(i-13:0/i-21:0) + Phosphate; enzyme: Phosphatidylglycerophosphatase and protein-tyrosine phosphatase 1 (PTPMT1)
7. PG(i-13:0/i-21:0) + CDP-DG(i-17:0/i-20:0) => Cytidine monophosphate + CL(i-13:0/i-21:0/i-17:0/i-20:0); enzyme: Cardiolipin synthase (CRLS1)

Linked pathways
Glycolysis via Dihydroxyacetone phosphate

Proteins
Phosphatidate cytidylyltransferase 2 (CDS2, O95674); Cardiolipin synthase (CRLS1, Q9UJA2); CDP-diacylglycerol--glycerol-3-phosphate 3-phosphatidyltransferase, mitochondrial (PGS1, Q32NB8); Glycerol-3-phosphate acyltransferase 1, mitochondrial (GPAM, Q9HCL2); Glycerol-3-phosphate dehydrogenase [NAD(+)], cytoplasmic (GPD1, P21695); Phosphatidylglycerophosphatase and protein-tyrosine phosphatase 1 (PTPMT1, Q8WUK0); 1-acyl-sn-glycerol-3-phosphate acyltransferase epsilon (AGPAT5, Q9NUQ2)

Metabolites
CDP-DG(i-13:0/i-21:0); CDP-DG(i-17:0/i-20:0); CL(i-13:0/i-21:0/i-17:0/i-20:0); Coenzyme A; Cytidine monophosphate; Cytidine triphosphate; Dihydroxyacetone phosphate; Glycerol 3-phosphate; Hydrogen Ion; Isoheneicosanoyl-CoA; Isotridecanoyl-CoA; LPA(i-13:0/0:0); NAD; NADH; PA(i-13:0/i-21:0); PG(i-13:0/i-21:0); PGP(i-13:0/i-21:0); Phosphate; Pyrophosphate; Water

References
PMID 16678169, PMID 21173190, PMID 22409430, PMID 18238778, PMID 16460752, PMID 24549054, PMID 7772607, PMID 14702039, PMID 17974005